One subsystem of bin72.mdl (vicru93/Community-scale-metabolic-modelling-in-AD), a genome-scale metabolic model of an organism or community that the file does not name: 3 reactions and 8 genes.
The model file names no subsystems; reactions are grouped by the subsystem or pathway that their identifiers have in BiGG, VMH, KEGG or MetaCyc, so a group may be only a fragment of its pathway.

1. ATP:thiamine diphosphotransferase, EC 2.7.6.2
   ATP + Thiamin → AMP + TPP + H+  (cytosol)
   Genes: bin72.fa_assembly.RAST.CDS.682_mRNA and bin72.fa_assembly.RAST.CDS.682

2. 1-Deoxy-D-xylulose-5-phosphate pyruvate-lyase (carboxylating), EC 2.2.1.7
   Pyruvate + H+ + Glyceraldehyde3-phosphate → CO2 + 1-deoxy-D-xylulose5-phosphate  (cytosol)
   Genes: bin72.fa_assembly.RAST.CDS.823_mRNA and bin72.fa_assembly.RAST.CDS.823 and bin72.fa_assembly.RAST.CDS.822 and bin72.fa_assembly.RAST.CDS.822_mRNA

3. ATP:thiamin-phosphate phosphotransferase, EC 2.7.4.16
   ATP + H+ + Thiamine phosphate → ADP + TPP  (cytosol)
   Genes: bin72.fa_assembly.RAST.CDS.1044_mRNA and bin72.fa_assembly.RAST.CDS.1044

Genes: bin72.fa_assembly.RAST.CDS.682_mRNA, bin72.fa_assembly.RAST.CDS.682, bin72.fa_assembly.RAST.CDS.823_mRNA, bin72.fa_assembly.RAST.CDS.823, bin72.fa_assembly.RAST.CDS.822, bin72.fa_assembly.RAST.CDS.822_mRNA, bin72.fa_assembly.RAST.CDS.1044_mRNA, bin72.fa_assembly.RAST.CDS.1044

Subsystem: Thiamine metabolism